445970.5 (emmamglass/ProbioticsAndWomensHealth): Butanoate metabolism
Organism: Alistipes putredinis DSM 17216
6 reactions and 6 genes.
The model file names no subsystems; reactions are grouped by the subsystem or pathway that their identifiers have in BiGG, VMH, KEGG or MetaCyc, so a group may be only a fragment of its pathway.
Identifiers like osp:Odosp_0640 are KEGG genes, often of other species, which seem to stand in for this genome's matching genes.

1. Butanoyl-Coa:Phosphate Butanoyltransferase (rxn00871_c), EC 2.3.1.19
   Phosphate + Butyryl-CoA <-> Butanoylphosphate + CoA  (cytosol)
   Genes: osp:Odosp_0640

2. Atp:Butanoate 1-Phosphotransferase (rxn01236_c), EC 2.7.2.7
   ATP + Butyrate <-> ADP + Butanoylphosphate  (cytosol)
   Genes: afd:Alfi_0123

3. (S,S)-Butane-2,3-diol:NAD+ oxidoreductase (rxn01686_c), EC 1.1.1.76
   (S,S)-2,3-Butanediol + NAD <-> NADH + H+ + ACTN  (cytosol)
   Genes: elm:ELI_0324

4. Acetoin:NAD+ oxidoreductase (rxn01685_c), EC 1.1.1.-, 1.1.1.304, 1.1.1.5
   ACTN + NAD <-> DTYL + NADH + H+  (cytosol)
   Genes: elm:ELI_0324

5. Butanoyl-CoA:acetate CoA-transferase (rxn00875_c), EC 2.8.3.8
   Acetate + Butyryl-CoA <-> Butyrate + Acetyl-CoA  (cytosol)
   Genes: osp:Odosp_3178 or osp:Odosp_3169

6. RXN-8889 (rxn25216_c), EC 2.8.3.-
   4-Hydroxybutanoate + Acetyl-CoA <-> 4-Hydroxybutyryl-CoA + Acetate  (cytosol)
   Genes: ial:IALB_2182